Cofactor and Prosthetic Group Biosynthesis in Escherichia coli str. K-12 substr. MG1655
Subsystem of NGalacModel (HelgeMonsson/MasterThesis), a genome-scale metabolic model of Escherichia coli str. K-12 substr. MG1655. It holds 221 reactions and 186 genes.
The model file names no subsystems; reactions are grouped by the subsystem or pathway that their identifiers have in BiGG, VMH, KEGG or MetaCyc, so a group may be only a fragment of its pathway.

1. P-aminobenzoyl-glutamate hydrolase
   4-aminobenzoyl-glutamate + H2O <-> 4-Aminobenzoate + L-Glutamate  (cytosol)
   Genes: abgB and abgA

2. Dihydropteroate synthase, EC 2.5.1.15
   4-Aminobenzoate + 6-hydroxymethyl-dihydropterin pyrophosphate -> Dihydropteroate + Diphosphate  (cytosol)
   Genes: folP

3. Dihydrofolate synthase, EC 6.3.2.12, 6.3.2.17
   ATP + Dihydropteroate + L-Glutamate -> ADP + 7,8-Dihydrofolate + H+ + Phosphate  (cytosol)
   Genes: folC

4. Dihydrofolate reductase, EC 1.5.1.3
   7,8-Dihydrofolate + H+ + NADPH <-> NADP+ + 5,6,7,8-Tetrahydrofolate  (cytosol)
   Genes: folM or folA

5. Gamma-glutamylcysteine synthetase, EC 6.3.2.2
   ATP + L-Cysteine + L-Glutamate -> ADP + Gamma-L-Glutamyl-L-cysteine + H+ + Phosphate  (cytosol)
   Genes: gshA

6. Glutathione synthetase, EC 6.3.2.3
   ATP + Gamma-L-Glutamyl-L-cysteine + Glycine -> ADP + Reduced glutathione + H+ + Phosphate  (cytosol)
   Genes: gshB

7. Formaldehyde glutathione ligase (spontaneous), EC 4.4.1.22
   Formaldehyde + Reduced glutathione <-> Hydroxymethylglutathione  (cytosol)
   Genes: none (spontaneous)

8. Formaldehyde dehydrogenase, EC 1.1.1, 1.1.1.284
   Hydroxymethylglutathione + NAD+ <-> S-Formylglutathione + H+ + NADH  (cytosol)
   Genes: frmA

9. S-Formylglutathione hydralase, EC 3.1.2.12
   S-Formylglutathione + H2O -> Formate + Reduced glutathione + H+  (cytosol)
   Genes: yeiG or frmB

10. Glutathione oxidoreductase, EC 1.8.1.7
   Oxidized glutathione + H+ + NADPH <-> 2 Reduced glutathione + NADP+  (cytosol)
   Genes: gor

11. Glutamyl-tRNA synthetase, EC 6.1.1, 6.1.1.17, 6.1.1.24
   ATP + L-Glutamate + TRNA (Glu) -> AMP + L-Glutamyl-tRNA(Glu) + Diphosphate  (cytosol)
   Genes: gltX

12. Glutamyl-tRNA reductase, EC 1.2.1.70
   L-Glutamyl-tRNA(Glu) + H+ + NADPH -> L-Glutamate 1-semialdehyde + NADP+ + TRNA (Glu)  (cytosol)
   Genes: hemA

13. Glutamate-1-semialdehyde aminotransferase, EC 5.4.3.8
   L-Glutamate 1-semialdehyde <-> 5-Amino-4-oxopentanoate  (cytosol)
   Genes: hemL

14. Porphobilinogen synthase, EC 4.2.1.24
   2 5-Amino-4-oxopentanoate -> 2 H2O + H+ + Porphobilinogen  (cytosol)
   Genes: hemB

15. Hydroxymethylbilane synthase, EC 2.5.1.61, 4.3.1.8
   H2O + 4 Porphobilinogen -> Hydroxymethylbilane + 4 Ammonium  (cytosol)
   Genes: hemC

16. Uroporphyrinogen-III synthase, EC 4.2.1.75
   Hydroxymethylbilane -> H2O + Uroporphyrinogen III  (cytosol)
   Genes: hemD

17. Uroporphyrinogen methyltransferase, EC 2.1.1.107
   2 S-Adenosyl-L-methionine + Uroporphyrinogen III -> 2 S-Adenosyl-L-homocysteine + Dihydrosirohydrochlorin + H+  (cytosol)
   Genes: cysG

18. Sirohydrochlorin dehydrogenase (NAD), EC 1.3.1.76
   Dihydrosirohydrochlorin + NAD+ -> H+ + NADH + Sirohydrochlorin  (cytosol)
   Genes: cysG

19. Sirohydrochlorin ferrochelatase, EC 4.99.1.4
   Fe2+ + Sirohydrochlorin -> 3 H+ + Siroheme  (cytosol)
   Genes: cysG

20. Uroporphyrinogen decarboxylase (uroporphyrinogen III), EC 4.1.1.37
   4 H+ + Uroporphyrinogen III -> 4 CO2 + Coproporphyrinogen III  (cytosol)
   Genes: hemE

21. Coproporphyrinogen oxidase (O2 required), EC 1.3.3.3
   Coproporphyrinogen III + 2 H+ + O2 -> 2 CO2 + 2 H2O + Protoporphyrinogen IX  (cytosol)
   Genes: hemF

22. Protoporphyrinogen oxidase (aerobic), EC 1.3.3.4
   1.5 O2 + Protoporphyrinogen IX -> 3 H2O + Protoporphyrin  (cytosol)
   Genes: hemG

23. Ferrochelatase, EC 4.99.1.1
   Fe2+ + Protoporphyrin -> 2 H+ + Protoheme  (cytosol)
   Genes: hemH or yfeX or efeB

24. Heme O synthase, EC 2.5.1.-
   Farnesyl diphosphate + H2O + Protoheme -> Heme O + Diphosphate  (cytosol)
   Genes: cyoE

25. Protoporphyrinogen oxidase (anaerobic), EC 1.3.3.4
   3 Fumarate + Protoporphyrinogen IX -> Protoporphyrin + 3 Succinate  (cytosol)
   Genes: hemG

26. Oxygen Independent coproporphyrinogen-III oxidase, EC 1.3.98.3, 1.3.99.22
   2 S-Adenosyl-L-methionine + Coproporphyrinogen III -> 2 CO2 + 2 5'-Deoxyadenosine + 2 L-Methionine + Protoporphyrinogen IX  (cytosol)
   Genes: hemN

27. 5'-deoxyadenosine nuclosidase
   5'-Deoxyadenosine + H2O -> 5'-deoxyribose + Adenine  (cytosol)
   Genes: mtn

28. O-Phospho-4-hydroxy-L-threonine:2-oxoglutarate aminotransferase, EC 2.6.1.52
   L-Glutamate + 2-Oxo-3-hydroxy-4-phosphobutanoate <-> 2-Oxoglutarate + O-Phospho-4-hydroxy-L-threonine  (cytosol)
   Genes: serC

29. 2-succinyl-5-enolpyruvyl-6-hydroxy-3-cyclohexene-1-carboxylate synthase, EC 2.2.1.9
   2-Oxoglutarate + H+ + Isochorismate -> 2-succinyl-5-enolpyruvyl-6-hydroxy-3-cyclohexene-1-carboxylate + CO2  (cytosol)
   Genes: menD

30. 2-succinyl-6-hydroxy-2,4-cyclohexadiene 1-carboxylate synthase, EC 4.2.99.20
   2-succinyl-5-enolpyruvyl-6-hydroxy-3-cyclohexene-1-carboxylate -> 2-Succinyl-6-hydroxy-2,4-cyclohexadiene-1-carboxylate + Pyruvate  (cytosol)
   Genes: menH

31. O-succinylbenzoate-CoA synthase, EC 4.2.1.113
   2-Succinyl-6-hydroxy-2,4-cyclohexadiene-1-carboxylate -> H2O + O-Succinylbenzoate  (cytosol)
   Genes: menC

32. O-succinylbenzoate-CoA ligase, EC 6.2.1.26
   ATP + CoA + O-Succinylbenzoate -> AMP + Diphosphate + O-Succinylbenzoyl-CoA  (cytosol)
   Genes: menE

33. 1,4-dihydroxy-2-napthoyl-CoA synthase
   H+ + O-Succinylbenzoyl-CoA -> 1,4-dihydroxy-2-napthoyl-CoA + H2O  (cytosol)
   Genes: menB

34. 1,4-dihydroxy-2-napthoyl-CoA thioesterase
   1,4-dihydroxy-2-napthoyl-CoA + H2O -> CoA + 1,4-Dihydroxy-2-naphthoate + H+  (cytosol)
   Genes: menI

35. 1,4-dihydroxy-2-naphthoate octaprenyltransferase, EC 2.5.1.74
   1,4-Dihydroxy-2-naphthoate + H+ + All-trans-Octaprenyl diphosphate -> 2-Demethylmenaquinol 8 + CO2 + Diphosphate  (cytosol)
   Genes: menA

36. S-adenosylmethione:2-demthylmenaquinole methyltransferase (menaquinone 8), EC 2.1.1.163
   2-Demethylmenaquinol 8 + S-Adenosyl-L-methionine -> S-Adenosyl-L-homocysteine + H+ + Menaquinol 8  (cytosol)
   Genes: ubiE

37. 1-deoxy-D-xylulose 5-phosphate synthase, EC 2.2.1.7
   Glyceraldehyde 3-phosphate + H+ + Pyruvate -> CO2 + 1-deoxy-D-xylulose 5-phosphate  (cytosol)
   Genes: dxs

38. 1-deoxy-D-xylulose reductoisomerase, EC 1.1.1.267
   1-deoxy-D-xylulose 5-phosphate + H+ + NADPH -> 2-C-methyl-D-erythritol 4-phosphate + NADP+  (cytosol)
   Genes: dxr

39. 2-C-methyl-D-erythritol 4-phosphate cytidylyltransferase, EC 2.7.7.60
   2-C-methyl-D-erythritol 4-phosphate + CTP + H+ -> 4-(cytidine 5'-diphospho)-2-C-methyl-D-erythritol + Diphosphate  (cytosol)
   Genes: ispD

40. 4-(cytidine 5'-diphospho)-2-C-methyl-D-erythritol kinase, EC 2.7.1.148
   4-(cytidine 5'-diphospho)-2-C-methyl-D-erythritol + ATP -> 2-phospho-4-(cytidine 5'-diphospho)-2-C-methyl-D-erythritol + ADP + H+  (cytosol)
   Genes: ispE

41. 2-C-methyl-D-erythritol 2,4-cyclodiphosphate synthase, EC 4.6.1.12
   2-phospho-4-(cytidine 5'-diphospho)-2-C-methyl-D-erythritol -> 2-C-methyl-D-erythritol 2,4-cyclodiphosphate + CMP  (cytosol)
   Genes: ispF

42. 2C-methyl-D-erythritol 2,4 cyclodiphosphate dehydratase
   2-C-methyl-D-erythritol 2,4-cyclodiphosphate + 2 Flavodoxin reduced + H+ -> 2 Flavodoxin semi oxidized + 1-hydroxy-2-methyl-2-(E)-butenyl 4-diphosphate + H2O  (cytosol)
   Genes: (ispG and fldB) or (ispG and fldA)

43. 1-hydroxy-2-methyl-2-(E)-butenyl 4-diphosphate reductase (dmpp), EC 1.17.1.2
   1-hydroxy-2-methyl-2-(E)-butenyl 4-diphosphate + H+ + NADH -> Dimethylallyl diphosphate + H2O + NAD+  (cytosol)
   Genes: ispH

44. Dimethylallyltranstransferase, EC 2.5.1.1
   Dimethylallyl diphosphate + Isopentenyl diphosphate -> Geranyl diphosphate + Diphosphate  (cytosol)
   Genes: ispA

45. Geranyltranstransferase, EC 2.5.1.10
   Geranyl diphosphate + Isopentenyl diphosphate -> Farnesyl diphosphate + Diphosphate  (cytosol)
   Genes: ispA

46. Octaprenyl pyrophosphate synthase, EC 2.5.1.90
   Farnesyl diphosphate + 5 Isopentenyl diphosphate -> All-trans-Octaprenyl diphosphate + 5 Diphosphate  (cytosol)
   Genes: ispB

47. Hydroxybenzoate octaprenyltransferase, EC 2.5.1.39
   4-Hydroxybenzoate + All-trans-Octaprenyl diphosphate -> 3-Octaprenyl-4-hydroxybenzoate + Diphosphate  (cytosol)
   Genes: ubiA

48. Octaprenyl-hydroxybenzoate decarboxylase, EC 4.1.1.98
   3-Octaprenyl-4-hydroxybenzoate + H+ -> 2-Octaprenylphenol + CO2  (cytosol)
   Genes: ubiD

49. 2-Octaprenylphenol hydroxylase (anaerobic)
   2-Octaprenylphenol + 2 ATP + 3 H2O + NAD+ -> 2-Octaprenyl-6-hydroxyphenol + 2 ADP + 3 H+ + NADH + 2 Phosphate  (cytosol)

50. 2-octaprenyl-6-hydroxyphenol methylase, EC 2.1.1.222
   2-Octaprenyl-6-hydroxyphenol + S-Adenosyl-L-methionine -> 2-Octaprenyl-6-methoxyphenol + S-Adenosyl-L-homocysteine + H+  (cytosol)
   Genes: ubiG

51. 2-octaprenyl-6-methoxyphenol hydroxylase (NADPH)
   2-Octaprenyl-6-methoxyphenol + H+ + NADPH + O2 -> 2-Octaprenyl-6-methoxy-1,4-benzoquinol + H2O + NADP+  (cytosol)
   Genes: ubiH

52. 2-Octaprenyl-6-methoxy-benzoquinol methylase, EC 2.1.1.201
   2-Octaprenyl-6-methoxy-1,4-benzoquinol + S-Adenosyl-L-methionine -> 2-Octaprenyl-3-methyl-6-methoxy- 1,4-benzoquinol + S-Adenosyl-L-homocysteine + H+  (cytosol)
   Genes: ubiE

53. 2-Octaprenyl-3-methyl-6-methoxy-1,4-benzoquinol hydroxylase (anaerobic)
   2-Octaprenyl-3-methyl-6-methoxy- 1,4-benzoquinol + 2 ATP + 3 H2O + NAD+ -> 2-Octaprenyl-3-methyl-5-hydroxy-6-methoxy-1,4-benzoquinol + 2 ADP + 3 H+ + NADH + 2 Phosphate  (cytosol)

54. 3-Dimethylubiquinonol 3-methyltransferase, EC 2.1.1.64
   2-Octaprenyl-3-methyl-5-hydroxy-6-methoxy-1,4-benzoquinol + S-Adenosyl-L-methionine -> S-Adenosyl-L-homocysteine + H+ + Ubiquinol-8  (cytosol)
   Genes: ubiG

55. 2-Octaprenyl-3-methyl-6-methoxy-1,4-benzoquinol hydroxylase (NADPHl)
   2-Octaprenyl-3-methyl-6-methoxy- 1,4-benzoquinol + H+ + NADPH + O2 -> 2-Octaprenyl-3-methyl-5-hydroxy-6-methoxy-1,4-benzoquinol + H2O + NADP+  (cytosol)
   Genes: ubiF

56. 2-Octaprenylphenol hydroxylase (NADPH)
   2-Octaprenylphenol + H+ + NADPH + O2 -> 2-Octaprenyl-6-hydroxyphenol + H2O + NADP+  (cytosol)
   Genes: ubiI

57. Undecaprenyl diphosphate synthase, EC 2.5.1, 2.5.1.31, 2.5.1.
   Farnesyl diphosphate + 8 Isopentenyl diphosphate -> 8 Diphosphate + Undecaprenyl diphosphate  (cytosol)
   Genes: ispU

58. Isopentenyl-diphosphate D-isomerase, EC 5.3.3.2
   Isopentenyl diphosphate <-> Dimethylallyl diphosphate  (cytosol)
   Genes: idi

59. 1-hydroxy-2-methyl-2-(E)-butenyl 4-diphosphate reductase (ipdp), EC 1.17.1.2
   1-hydroxy-2-methyl-2-(E)-butenyl 4-diphosphate + H+ + NADH -> H2O + Isopentenyl diphosphate + NAD+  (cytosol)
   Genes: ispH

60. Pyridoxine 5'-phosphate synthase
   1-deoxy-D-xylulose 5-phosphate + NAD+ + O-Phospho-4-hydroxy-L-threonine -> CO2 + 2 H2O + H+ + NADH + Pyridoxine 5'-phosphate + Phosphate  (cytosol)
   Genes: pdxJ and pdxA

61. Pyridoxine 5'-phosphate oxidase (anaerboic
   NAD+ + Pyridoxine 5'-phosphate -> H+ + NADH + Pyridoxal 5'-phosphate  (cytosol)

62. D-alanine transaminase
   D-Alanine + Pyridoxal 5'-phosphate -> Pyridoxamine 5'-phosphate + Pyruvate  (cytosol)
   Genes: glyA or ltaE

63. Hypothetical enyme, EC 3.1.3.74
   H2O + Pyridoxamine 5'-phosphate -> Phosphate + Pyridoxamine  (cytosol)

64. Pyridoxamine kinase, EC 2.7.1.35
   ATP + Pyridoxamine -> ADP + H+ + Pyridoxamine 5'-phosphate  (cytosol)
   Genes: pdxK

65. Pyridoxamine 5'-phosphate oxidase, EC 1.4.3.5
   H2O + O2 + Pyridoxamine 5'-phosphate -> Hydrogen peroxide + Ammonium + Pyridoxal 5'-phosphate  (cytosol)
   Genes: pdxH

66. Alanine transaminase
   L-Alanine + Pyridoxal 5'-phosphate -> Pyridoxamine 5'-phosphate + Pyruvate  (cytosol)
   Genes: ltaE or glyA

67. Pyridoxal 5-phosphate phosphatase, EC 3.1.3.74
   H2O + Pyridoxal 5'-phosphate -> Phosphate + Pyridoxal  (cytosol)
   Genes: cof or yigL or ybhA or umpH

68. Pyridoxal kinase, EC 2.7.1.35
   ATP + Pyridoxal -> ADP + H+ + Pyridoxal 5'-phosphate  (cytosol)
   Genes: pdxK or pdxY

69. Pyridoxine 5'-phosphate oxidase, EC 1.4.3.5
   O2 + Pyridoxine 5'-phosphate -> Hydrogen peroxide + Pyridoxal 5'-phosphate  (cytosol)
   Genes: pdxH

70. Pyridoxine 5-phosphate phosphatase, EC 3.1.3.74
   H2O + Pyridoxine 5'-phosphate -> Phosphate + Pyridoxine  (cytosol)
   Genes: ybhA

71. Pyridoxine kinase, EC 2.7.1.35
   ATP + Pyridoxine -> ADP + H+ + Pyridoxine 5'-phosphate  (cytosol)
   Genes: pdxK

72. Thiazole phosphate synthesis
   ATP + Dehydroglycine + 1-deoxy-D-xylulose 5-phosphate + H+ + IscS with bound sulfur + NADPH -> 4-Methyl-5-(2-phosphoethyl)-thiazole + AMP + CO2 + 2 H2O + IscS sulfur acceptor protein + NADP+ + Diphosphate  (cytosol)
   Genes: thiI and thiH and iscS and thiF and thiS

73. Thiamine-phosphate diphosphorylase, EC 2.5.1.3
   2-Methyl-4-amino-5-hydroxymethylpyrimidine diphosphate + 4-Methyl-5-(2-phosphoethyl)-thiazole + H+ -> Diphosphate + Thiamin monophosphate  (cytosol)
   Genes: thiE

74. Thiamine-phosphate kinase, EC 2.7.4.16
   ATP + Thiamin monophosphate -> ADP + Thiamine diphosphate  (cytosol)
   Genes: thiL

75. Thiamin pyrophosphatase, EC 3.6.1, 3.6.1.-, 3.6.1.15
   H2O + Thiamine diphosphate -> H+ + Phosphate + Thiamin monophosphate  (cytosol)
   Genes: nudJ

76. ThDP adenylyl transferase, EC 2.7.7
   ADP + H+ + Thiamine diphosphate -> Adenosine thiamine triphosphate + Phosphate  (cytosol)

77. ISC Cysteine desulfuration
   L-Cysteine + IscS sulfur acceptor protein -> L-Alanine + IscS with bound sulfur  (cytosol)
   Genes: iscS

78. 8-amino-7-oxononanoate synthase, EC 2.3.1.47
   L-Alanine + Pimeloyl-[acyl-carrier protein] -> 8-Amino-7-oxononanoate + Acyl carrier protein + CO2  (cytosol)
   Genes: bioF

79. Adenosylmethionine-8-amino-7-oxononanoate transaminase, EC 2.6.1.62
   8-Amino-7-oxononanoate + S-Adenosyl-L-methionine <-> S-Adenosyl-4-methylthio-2-oxobutanoate + 7,8-Diaminononanoate  (cytosol)
   Genes: bioA

80. Dethiobiotin synthase, EC 6.3.3.3
   ATP + CO2 + 7,8-Diaminononanoate -> ADP + Dethiobiotin + 3 H+ + Phosphate  (cytosol)
   Genes: bioD

81. Biotin synthase
   [2Fe-2S] iron-sulfur cluster + S-Adenosyl-L-methionine + Dethiobiotin -> [2Fe-1S] desulfurated iron-sulfur cluster + Biotin + 5'-Deoxyadenosine + H+ + L-Methionine  (cytosol)
   Genes: bioB

82. ISC [2Fe-2S] regeneration
   [2Fe-1S] desulfurated iron-sulfur cluster + IscS with bound sulfur + IscU scaffold protein -> 4 H+ + IscS sulfur acceptor protein + IscU with bound [2Fe-2S] cluster  (cytosol)
   Genes: iscU and iscS

83. ISC [2Fe-2S] Synthesis II
   FADH2 + 2 Fe2+ + 2 IscS with bound sulfur + IscU with bound [2Fe-2S] cluster -> FAD + 6 H+ + 2 IscS sulfur acceptor protein + IscU with two bound [2Fe-2S] clusters  (cytosol)
   Genes: iscS and iscU

84. ISC [4Fe-4S] Reduction
   FADH2 + 2 H+ + IscU with two bound [2Fe-2S] clusters -> FAD + IscU with bound [4Fe-4S] cluster  (cytosol)
   Genes: iscU

85. ISC [4Fe-4S] Transfer
   4 H+ + IscU with bound [4Fe-4S] cluster -> [4Fe-4S] iron-sulfur cluster + IscU scaffold protein  (cytosol)
   Genes: iscU and iscA

86. Iron-sulfur cluster damage (peroxide, spontaneous)
   2 [4Fe-4S] iron-sulfur cluster + Hydrogen peroxide + 2 H+ -> 2 [3Fe-4S] damaged iron-sulfur cluster + 2 Fe3+ + 2 H2O  (cytosol)
   Genes: none (spontaneous)

87. Iron-sulfur cluster repair
   [3Fe-4S] damaged iron-sulfur cluster + Fe2+ -> [4Fe-4S] iron-sulfur cluster  (cytosol)
   Genes: ytfE

88. Iron-sulfur cluster damage (nitrous oxide, spontaneous)
   2 [4Fe-4S] iron-sulfur cluster + 2 H+ + 2 Nitric oxide -> 2 [3Fe-4S] damaged iron-sulfur cluster + 2 Fe3+ + H2O + Nitrous oxide  (cytosol)
   Genes: none (spontaneous)

89. Fe(III) reduction
   FADH2 + 2 Fe3+ -> FAD + 2 Fe2+ + 2 H+  (cytosol)
   Genes: fre

90. ISC [2Fe-2S] Synthesis
   FADH2 + 2 Fe2+ + 2 IscS with bound sulfur + IscU scaffold protein -> FAD + 6 H+ + 2 IscS sulfur acceptor protein + IscU with bound [2Fe-2S] cluster  (cytosol)
   Genes: iscS and iscU

91. ISC [2Fe-2S] Transfer
   4 H+ + IscU with bound [2Fe-2S] cluster -> [2Fe-2S] iron-sulfur cluster + IscU scaffold protein  (cytosol)
   Genes: iscU and iscA

92. SUF [2Fe-2S] Synthesis
   ATP + FADH2 + 2 Fe2+ + H2O + SufBCD scaffold complex + 2 SufSE with bound sulfur -> ADP + FAD + 7 H+ + Phosphate + SufBCD with bound [2Fe-2S] cluster + 2 SufSE sulfur acceptor complex  (cytosol)
   Genes: sufS and sufB and sufD and sufC and sufE

93. SUF [2Fe-2S] Synthesis II
   ATP + FADH2 + 2 Fe2+ + H2O + SufBCD with bound [2Fe-2S] cluster + 2 SufSE with bound sulfur -> ADP + FAD + 7 H+ + Phosphate + SufBCD with two bound [2Fe-2S] clusters + 2 SufSE sulfur acceptor complex  (cytosol)
   Genes: sufS and sufB and sufD and sufC and sufE

94. SUF [4Fe-4S] Reduction
   FADH2 + 2 H+ + SufBCD with two bound [2Fe-2S] clusters -> FAD + SufBCD with bound [4Fe-4S] cluster  (cytosol)
   Genes: sufC and sufD and sufB

95. SUF [4Fe-4S] Transfer
   4 H+ + SufBCD with bound [4Fe-4S] cluster -> [4Fe-4S] iron-sulfur cluster + SufBCD scaffold complex  (cytosol)
   Genes: sufC and sufD and sufA and sufB

96. Lipoate synthase
   [4Fe-4S] iron-sulfur cluster + 2 S-Adenosyl-L-methionine + H+ + NAD+ + Octanoate (protein bound) -> [2Fe-2S] iron-sulfur cluster + 2 5'-Deoxyadenosine + 2 Fe2+ + Lipoate (protein bound) + 2 L-Methionine + NADH  (cytosol)
   Genes: lipA

97. SUF [2Fe-2S] regeneration
   [2Fe-1S] desulfurated iron-sulfur cluster + ATP + H2O + SufBCD scaffold complex + SufSE with bound sulfur -> ADP + 5 H+ + Phosphate + SufBCD with bound [2Fe-2S] cluster + SufSE sulfur acceptor complex  (cytosol)
   Genes: sufS and sufE and sufC and sufD and sufB

98. SUF [2Fe-2S] Transfer
   4 H+ + SufBCD with bound [2Fe-2S] cluster -> [2Fe-2S] iron-sulfur cluster + SufBCD scaffold complex  (cytosol)
   Genes: sufC and sufD and sufA and sufB

99. SUF Cysteine desulfuration
   L-Cysteine + SufSE sulfur acceptor complex -> L-Alanine + SufSE with bound sulfur  (cytosol)
   Genes: sufS and sufE

100. MoaD sulfuration (nadh, assumed)
   IscS with bound sulfur + MoaD Protein with bound AMP + NADH -> AMP + IscS sulfur acceptor protein + MoaD Protein with thiocarboxylate + NAD+  (cytosol)
   Genes: moaD and iscS

101. Molybdopterin synthase
   Cyclic pyranopterin monophosphate + Copper + 2 MoaD Protein with thiocarboxylate -> 5 H+ + 2 MoaD Protein with carboxylate + Molybdopterin  (cytosol)
   Genes: moaE and moaD

102. Molybdopterin synthase sulfurylase
   ATP + H+ + MoaD Protein with carboxylate -> MoaD Protein with bound AMP + Diphosphate  (cytosol)
   Genes: moeB

103. Molybdopterin adenylyltransferase, EC 2.7.7.75
   ATP + H+ + Molybdopterin -> Adenylated molybdopterin + Diphosphate  (cytosol)
   Genes: mog

104. Bis-molybdenum cofactor synthase
   Molybdenum cofactor + Adenylated molybdopterin -> AMP + Bis-molybdenum cofactor + Copper  (cytosol)
   Genes: moeA

105. Bis-molybdopterin guanine dinucleotide synthase (single GDP)
   Bis-molybdenum cofactor + GTP + H+ -> Bis-molybdopterin mono-guanine dinucleotide + Diphosphate  (cytosol)
   Genes: mobA or (mobA and mobB)

106. Bis-molybdopterin guanine dinucleotide synthase
   Bis-molybdopterin mono-guanine dinucleotide + GTP + H+ -> Bis-molybdopterin guanine dinucleotide + Diphosphate  (cytosol)
   Genes: (mobA and mobB) or mobA

107. Tungsten bispterin cofactor synthase
   Adenylated molybdopterin + Tungsten binding cofactor -> AMP + Tungsten bispterin cofactor + Copper  (cytosol)
   Genes: moeA

108. Tungsten bispterin guanine dinucleotide synthase (single GDP)
   Tungsten bispterin cofactor + GTP + H+ -> Tungsten bispterin cofactor mono-guanine dinucleotide + Diphosphate  (cytosol)
   Genes: (mobA and mobB) or mobA

109. Tungsten bispterin guanine dinucleotide synthase
   Tungsten bispterin cofactor mono-guanine dinucleotide + GTP + H+ -> Tungsten bispterin cofactor guanine dinucleotide + Diphosphate  (cytosol)
   Genes: (mobA and mobB) or mobA

110. Molybdenum cofactor synthase
   2 H+ + Molybdate + Adenylated molybdopterin -> AMP + Copper + H2O + Molybdenum cofactor  (cytosol)
   Genes: moeA

111. Molybdopterin cytidine dinucleotide synthase
   CTP + H+ + Molybdenum cofactor -> Molybdopterin cytosine dinucleotide + Diphosphate  (cytosol)
   Genes: mocA

112. Molybdopterin guanine dinucleotide synthase
   GTP + H+ + Molybdenum cofactor -> Molybdopterin guanine dinucleotide + Diphosphate  (cytosol)
   Genes: (mobA and mobB) or mobA

113. Tungsten pterin cofactor synthase
   2 H+ + Adenylated molybdopterin + Tungstate -> AMP + Copper + H2O + Tungsten binding cofactor  (cytosol)
   Genes: moeA

114. 4-Hydroxy-L-threonine kinase, EC 2.7.1
   4-Hydroxy-L-threonine + ATP -> ADP + H+ + O-Phospho-4-hydroxy-L-threonine  (cytosol)
   Genes: thrB

115. Acid phosphatase (FMN)
   FMN + H2O -> Phosphate + Riboflavin  (periplasm)
   Genes: phoA

116. Acyl-carrier protein synthase, EC 2.7.8.7
   Apoprotein + CoA -> Acyl carrier protein + H+ + Adenosine 3',5'-bisphosphate  (cytosol)
   Genes: acpS or acpT

117. 4-amino-4-deoxychorismate synthase, EC 2.6.1.85
   Chorismate + L-Glutamine -> 4-amino-4-deoxychorismate + L-Glutamate  (cytosol)
   Genes: pabB and pabA

118. 4-aminobenzoate synthase, EC 4.1.3.38
   4-amino-4-deoxychorismate -> 4-Aminobenzoate + H+ + Pyruvate  (cytosol)
   Genes: pabC or ubiC

119. 4-amino-2-methyl-5-phosphomethylpyrimidine synthetase
   5-amino-1-(5-phospho-D-ribosyl)imidazole + H2O + NAD+ -> 4-Amino-2-methyl-5-phosphomethylpyrimidine + 2 Formate + 3 H+ + NADH  (cytosol)
   Genes: thiC

120. Phosphomethylpyrimidine kinase, EC 2.7.4.7
   4-Amino-2-methyl-5-phosphomethylpyrimidine + ATP -> 2-Methyl-4-amino-5-hydroxymethylpyrimidine diphosphate + ADP  (cytosol)
   Genes: thiD

121. 2-Methyl-4-amino-5-hydroxymethylpyrimidine diphosphatase
   2-Methyl-4-amino-5-hydroxymethylpyrimidine diphosphate + H2O -> 4-Amino-2-methyl-5-phosphomethylpyrimidine + H+ + Phosphate  (cytosol)
   Genes: cof or nudJ

122. Aspartate 1-decarboxylase, EC 4.1.1.11, 4.1.1.15
   L-Aspartate + H+ -> Beta-Alanine + CO2  (cytosol)
   Genes: panD

123. Pantothenate synthase, EC 6.3.2.1
   Beta-Alanine + ATP + (R)-Pantoate -> AMP + H+ + (R)-Pantothenate + Diphosphate  (cytosol)
   Genes: panC

124. Pantothenate kinase, EC 2.7.1.33
   ATP + (R)-Pantothenate -> D-4'-Phosphopantothenate + ADP + H+  (cytosol)
   Genes: coaA

125. Phosphopantothenate-cysteine ligase, EC 6.3.2.5
   D-4'-Phosphopantothenate + CTP + L-Cysteine -> N-((R)-4-Phosphopantothenoyl)-L-cysteine + CMP + H+ + Diphosphate  (cytosol)
   Genes: dfp

126. Phosphopantothenoylcysteine decarboxylase, EC 4.1.1.36
   N-((R)-4-Phosphopantothenoyl)-L-cysteine + H+ -> CO2 + Pantetheine 4'-phosphate  (cytosol)
   Genes: dfp

127. Pantetheine-phosphate adenylyltransferase, EC 2.7.7.3
   ATP + H+ + Pantetheine 4'-phosphate -> Dephospho-CoA + Diphosphate  (cytosol)
   Genes: coaD

128. Dephospho-CoA kinase, EC 2.7.1.24
   ATP + Dephospho-CoA -> ADP + CoA + H+  (cytosol)
   Genes: coaE

129. Triphosphoribosyl-dephospho-CoA synthase, EC 2.4.2.52
   ATP + Dephospho-CoA -> 2'-(5''-triphosphoribosyl)-3'-dephospho-CoA + Adenine  (cytosol)
   Genes: citG

130. L-aspartate oxidase
   L-Aspartate + Ubiquinone-8 -> H+ + Iminoaspartate + Ubiquinol-8  (cytosol)
   Genes: nadB

131. Quinolinate synthase, EC 2.5.1.72
   Dihydroxyacetone phosphate + Iminoaspartate -> 2 H2O + Phosphate + Quinolinate  (cytosol)
   Genes: nadA

132. Nicotinate-nucleotide diphosphorylase (carboxylating), EC 2.4.2.19
   2 H+ + 5-Phospho-alpha-D-ribose 1-diphosphate + Quinolinate -> CO2 + Nicotinate D-ribonucleotide + Diphosphate  (cytosol)
   Genes: nadC

133. Nicotinate-nucleotide dimethylbenzimidazole phosphoribosyltransferase, EC 2.4.2.21
   5,6-Dimethylbenzimidazole + Nicotinate D-ribonucleotide -> N1-(5-Phospho-alpha-D-ribosyl)-5,6-dimethylbenzimidazole + H+ + Nicotinate  (cytosol)
   Genes: cobT

134. Alpha-ribazole 5-phosphate phosphatase, EC 3.1.3.73
   N1-(5-Phospho-alpha-D-ribosyl)-5,6-dimethylbenzimidazole + H2O -> Phosphate + N1-(alpha-D-ribosyl)-5,6-dimethylbenzimidazole  (cytosol)
   Genes: cobC

135. Adenosylcobalamin 5'-phosphate synthase, EC 2.7.8.26
   Adenosine-GDP-cobinamide + N1-(alpha-D-ribosyl)-5,6-dimethylbenzimidazole -> Adenosylcobalamin + GMP + H+  (cytosol)
   Genes: cobS

136. Cob(I)alamin adenosyltransferase, EC 2.5.1.17
   ATP + Cob(I)alamin + H+ <-> Adenosylcobalamin + Inorganic triphosphate  (cytosol)
   Genes: btuR

137. Cobinamide adenyltransferase, EC 2.5.1.17
   ATP + Cobinamide + H+ <-> Adenosyl cobinamide + Inorganic triphosphate  (cytosol)
   Genes: btuR

138. Adenosyl cobinamide kinase, EC 2.7.1.156
   Adenosyl cobinamide + ATP -> Adenosyl cobinamide phosphate + ADP + H+  (cytosol)
   Genes: cobU

139. Adenosyl cobinamide phosphate guanyltransferase, EC 2.7.7.62
   Adenosyl cobinamide phosphate + GTP + H+ -> Adenosine-GDP-cobinamide + Diphosphate  (cytosol)
   Genes: cobU

140. Nicotinic acid mononucleotide pyrophosphorylase, EC 6.3.4.21
   ATP + H2O + Nicotinate + 5-Phospho-alpha-D-ribose 1-diphosphate -> ADP + Nicotinate D-ribonucleotide + Phosphate + Diphosphate  (cytosol)
   Genes: pncB

141. L-aspartate oxidase
   L-Aspartate + Menaquinone 8 -> H+ + Iminoaspartate + Menaquinol 8  (cytosol)
   Genes: nadB

142. L-aspartate oxidase, EC 1.5.99
   L-Aspartate + Fumarate -> H+ + Iminoaspartate + Succinate  (cytosol)
   Genes: nadB

143. L-aspartate oxidase, EC 1.4.3.16
   L-Aspartate + O2 -> Hydrogen peroxide + H+ + Iminoaspartate  (cytosol)
   Genes: nadB

144. Biotin sulfoxide reductase
   D-biotin d-sulfoxide + H+ + NADH -> Biotin + H2O + NAD+  (cytosol)
   Genes: bisC

145. Biotin sulfoxide reductase, EC 1.-.-.-
   D-biotin d-sulfoxide + H+ + NADPH -> Biotin + H2O + NADP+  (cytosol)
   Genes: bisC

146. Chorismate pyruvate lyase, EC 4.1.3.40
   Chorismate -> 4-Hydroxybenzoate + Pyruvate  (cytosol)
   Genes: ubiC or pabC

147. Cyclic pyranopterin monophosphate synthase, EC 4.1.99.18
   GTP + H2O -> Cyclic pyranopterin monophosphate + Diphosphate  (cytosol)
   Genes: moaC and moaA

148. Carboxy-S-adenosyl-L-methionine synthase
   S-Adenosyl-L-methionine + Prephenate -> Carboxy-S-adenosyl-L-methionine + H2O + Phenylpyruvate  (cytosol)
   Genes: cmoA

149. 3,4-Dihydroxy-2-butanone-4-phosphate synthase, EC 4.1.99.12
   D-Ribulose 5-phosphate -> 3,4-dihydroxy-2-butanone 4-phosphate + Formate + H+  (cytosol)
   Genes: ribB

150. Riboflavin synthase, EC 2.5.1.78, 2.5.1.9
   4-(1-D-Ribitylamino)-5-aminouracil + 3,4-dihydroxy-2-butanone 4-phosphate -> 6,7-Dimethyl-8-(1-D-ribityl)lumazine + 2 H2O + Phosphate  (cytosol)
   Genes: ribE

151. Riboflavin synthase, EC 2.5.1.9
   2 6,7-Dimethyl-8-(1-D-ribityl)lumazine -> 4-(1-D-Ribitylamino)-5-aminouracil + Riboflavin  (cytosol)
   Genes: ribC

152. Flavin reductase, EC 1.5.1.30, 1.5.1.41
   H+ + NADPH + Riboflavin -> NADP+ + Reduced riboflavin  (cytosol)
   Genes: fre or (cysJ and cysI)

153. Flavin reductase (NAD), EC 1.5.1.36, 1.5.1.41
   H+ + NADH + Riboflavin -> NAD+ + Reduced riboflavin  (cytosol)
   Genes: fre

154. Riboflavin kinase, EC 2.7.1.26
   ATP + Riboflavin -> ADP + FMN + H+  (cytosol)
   Genes: ribF

155. FMN adenylyltransferase, EC 2.7.7.2
   ATP + FMN + H+ -> FAD + Diphosphate  (cytosol)
   Genes: ribF

156. FMN reductase, EC 1.5.1.-, 1.5.1.36, 1.5.1.39
   FMN + H+ + NADH -> Reduced FMN + NAD+  (cytosol)
   Genes: ssuE or fre

157. FMN reductase, EC 1.5.1.-, 1.5.1.38, 1.5.1.39
   FMN + H+ + NADPH -> Reduced FMN + NADP+  (cytosol)
   Genes: fre or ssuE or (cysJ and cysI)

158. 2,3-dihydroxybenzoylserine hydrolase
   2,3-dihydroxybenzoylserine + H2O -> 2,3-Dihydroxybenzoate + L-Serine  (cytosol)

159. 2,3-dihydro-2,3-dihydroxybenzoate dehydrogenase, EC 1.3.1.28
   2,3-Dihydro-2,3-dihydroxybenzoate + NAD+ <-> 2,3-Dihydroxybenzoate + H+ + NADH  (cytosol)
   Genes: entA

160. 2,3-dihydroxybenzoate adenylate synthase, EC 2.7.7.58
   2,3-Dihydroxybenzoate + ATP + H+ -> (2,3-Dihydroxybenzoyl)adenylate + Diphosphate  (cytosol)
   Genes: entE

161. Enterochelin synthase
   3 (2,3-Dihydroxybenzoyl)adenylate + 3 L-seryl-AMP -> 6 AMP + Enterochelin + 9 H+  (cytosol)
   Genes: entD

162. (L-seryl)adenylate synthase
   ATP + H+ + L-Serine <-> Diphosphate + L-seryl-AMP  (cytosol)
   Genes: entF

163. 1-Deoxy-D-xylulose kinase, EC 2.7.1
   ATP + 1-deoxy-D-xylulose -> ADP + 1-deoxy-D-xylulose 5-phosphate + H+  (cytosol)
   Genes: xylB

164. Erythrose 4-phosphate dehydrogenase, EC 1.2.1.72
   D-Erythrose 4-phosphate + H2O + NAD+ <-> 4-Phospho-D-erythronate + 2 H+ + NADH  (cytosol)
   Genes: epd or gapA

165. Erythronate 4-phosphate (4per) dehydrogenase, EC 1.1.1.290
   4-Phospho-D-erythronate + NAD+ <-> H+ + NADH + 2-Oxo-3-hydroxy-4-phosphobutanoate  (cytosol)
   Genes: pdxB

166. FAD reductase, EC 1.5.1.36, 1.5.1.37, 1.5.1.45
   FAD + H+ + NADH -> FADH2 + NAD+  (cytosol)
   Genes: fre

167. FAD reductase, EC 1.5.1.30, 1.5.1.45
   FAD + H+ + NADPH -> FADH2 + NADP+  (cytosol)
   Genes: cysJ and cysI

168. GDP diphosphokinase, EC 2.7.6.5
   ATP + GDP -> AMP + H+ + Guanosine 3',5'-bis(diphosphate)  (cytosol)
   Genes: relA or spoT

169. Guanosine-3',5'-bis(diphosphate) 3'-diphosphatase, EC 3.1.7.2
   H2O + Guanosine 3',5'-bis(diphosphate) -> GDP + Diphosphate  (cytosol)
   Genes: spoT

170. Glutathione hydralase (periplasmic), EC 3.4.19, 3.4.19.13
   Reduced glutathione + H2O -> Cys Gly + L-Glutamate  (periplasm)
   Genes: ggt

171. GTP cyclohydrolase I, EC 3.5.4.16
   GTP + H2O -> 2-Amino-4-hydroxy-6-(erythro-1,2,3-trihydroxypropyl)dihydropteridine triphosphate + Formate + H+  (cytosol)
   Genes: folE

172. 6-carboxy-5,6,7,8-tetrahydropterin synthase, EC 4.1.2.50
   2-Amino-4-hydroxy-6-(erythro-1,2,3-trihydroxypropyl)dihydropteridine triphosphate + H2O -> Acetaldehyde + 6-carboxy-5,6,7,8-tetrahydropterin + H+ + Inorganic triphosphate  (cytosol)
   Genes: queD

173. 7-deaza-7-carboxyguanine synthase, EC 4.3.99.3
   6-carboxy-5,6,7,8-tetrahydropterin + H+ -> 7-deaza-7-carboxyguanine + Ammonium  (cytosol)

174. 7-cyano-7-carbaguanine synthase, EC 6.3.4.20
   ATP + 7-deaza-7-carboxyguanine + Ammonium -> ADP + H2O + H+ + Phosphate + 7-cyano-7-carbaguanine  (cytosol)
   Genes: queC

175. 7-cyano-7-deazaguanine reductase, EC 1.7.1.13
   3 H+ + 2 NADPH + 7-cyano-7-carbaguanine -> 2 NADP+ + 7-aminomethyl-7-deazaguanine  (cytosol)
   Genes: queF

176. Dihydroneopterin triphosphate 2'-epimerase, EC 5.1.99.
   2-Amino-4-hydroxy-6-(erythro-1,2,3-trihydroxypropyl)dihydropteridine triphosphate <-> Dihydromonapterin-triphosphate  (cytosol)
   Genes: folX

177. Dihydroneopterin triphosphate pyrophosphatase, EC 3.6.1.67
   2-Amino-4-hydroxy-6-(erythro-1,2,3-trihydroxypropyl)dihydropteridine triphosphate + H2O -> Dihydroneopterin monophosphate + H+ + Diphosphate  (cytosol)
   Genes: nudB or mutT

178. Dihydroneopterin monophosphate dephosphorylase, EC 3.6.1, 3.6.1.-
   Dihydroneopterin monophosphate + H2O -> Dihydroneopterin + Phosphate  (cytosol)

179. Dihydroneopterin aldolase reversible, EC 4.1.2.25
   Dihydroneopterin <-> 6-hydroxymethyl dihydropterin + Glycolaldehyde  (cytosol)
   Genes: folB

180. 6-hydroxymethyl-dihydropterin pyrophosphokinase, EC 2.7.6.3
   6-hydroxymethyl dihydropterin + ATP -> 6-hydroxymethyl-dihydropterin pyrophosphate + AMP + H+  (cytosol)
   Genes: folK

181. Dihydroneopterin epimerase
   Dihydroneopterin <-> Dihydromonapterin  (cytosol)
   Genes: folB

182. Dihydromonapterin reductase
   Dihydromonapterin + H+ + NADPH -> NADP+ + Tetrahydromonapterin  (cytosol)
   Genes: folM

183. GTP cyclohydrolase II (25drapp), EC 3.5.4.25
   GTP + 3 H2O -> 2,5-Diamino-6-(ribosylamino)-4-(3H)-pyrimidinone 5'-phosphate + Formate + 2 H+ + Diphosphate  (cytosol)
   Genes: ribA

184. Diaminohydroxyphosphoribosylaminopryrimidine deaminase (25drapp), EC 3.5.4.26
   2,5-Diamino-6-(ribosylamino)-4-(3H)-pyrimidinone 5'-phosphate + H2O + H+ -> 5-Amino-6-(5'-phosphoribosylamino)uracil + Ammonium  (cytosol)
   Genes: ribD

185. 5-amino-6-(5-phosphoribosylamino)uracil reductase, EC 1.1.1.193
   5-Amino-6-(5'-phosphoribosylamino)uracil + H+ + NADPH -> 5-Amino-6-(5'-phosphoribitylamino)uracil + NADP+  (cytosol)
   Genes: ribD

186. Pyrimidine phosphatase, EC 3.1.3.-, 3.1.3.104
   5-Amino-6-(5'-phosphoribitylamino)uracil + H2O -> 4-(1-D-Ribitylamino)-5-aminouracil + Phosphate  (cytosol)
   Genes: ybjI or yigB

187. GTP diphosphokinase, EC 2.7.6.5
   ATP + GTP -> AMP + Guanosine 3'-diphosphate 5'-triphosphate + H+  (cytosol)
   Genes: relA

188. Guanosine 3'-diphosphate 5'-triphosphate 3'-diphosphatase, EC 3.1.7.2
   Guanosine 3'-diphosphate 5'-triphosphate + H2O -> GTP + Diphosphate  (cytosol)
   Genes: spoT

189. Guanosine-5'-triphosphate,3'-diphosphate diphosphatase, EC 3.6.1.11, 3.6.1.40
   Guanosine 3'-diphosphate 5'-triphosphate + H2O -> H+ + Phosphate + Guanosine 3',5'-bis(diphosphate)  (cytosol)
   Genes: gpp

190. Hydroxyethylthiazole kinase, EC 2.7.1.50
   4-Methyl-5-(2-hydroxyethyl)-thiazole + ATP -> 4-Methyl-5-(2-phosphoethyl)-thiazole + ADP + H+  (cytosol)
   Genes: thiM

191. Hydroxymethylpyrimidine kinase (ATP), EC 2.7.1.49
   4-Amino-5-hydroxymethyl-2-methylpyrimidine + ATP -> 4-Amino-2-methyl-5-phosphomethylpyrimidine + ADP + H+  (cytosol)
   Genes: thiD or pdxK

192. Isochorismate synthase, EC 5.4.4.2
   Chorismate -> Isochorismate  (cytosol)
   Genes: entC

193. Isochorismate synthase, EC 5.4.4.2
   Chorismate <-> Isochorismate  (cytosol)
   Genes: menF

194. Isochorismatase, EC 3.3.2.1
   H2O + Isochorismate -> 2,3-Dihydro-2,3-dihydroxybenzoate + Pyruvate  (cytosol)
   Genes: entB

195. Lipoate-ATP adenylate transferase, EC 2.7.7.63, 6.3.1.20
   ATP + Lipoate -> Lipoyl-AMP + Diphosphate  (cytosol)
   Genes: lplA

196. Lipoyl-adenylate protein ligase
   Lipoyl-AMP -> AMP + Lipoate (protein bound)  (cytosol)
   Genes: lplA

197. Lipoyl(octanoyl) transferase
   H+ + Octanoyl-ACP (n-C8:0ACP) -> Acyl carrier protein + Octanoate (protein bound)  (cytosol)
   Genes: lipB

198. Malonyl-CoA methyltransferase
   S-Adenosyl-L-methionine + Malonyl CoA -> S-Adenosyl-L-homocysteine + Malonyl-CoA methyl ester  (cytosol)
   Genes: bioC

199. 3-Oxo-glutaryl-[ACP] methyl ester synthase
   H+ + Malonyl-[acyl-carrier protein] + Malonyl-CoA methyl ester -> CO2 + CoA + 3-Oxo-glutaryl-[acyl-carrier protein] methyl ester  (cytosol)
   Genes: fabH

200. 3-Oxo-glutaryl-[ACP] methyl ester reductase
   H+ + NADPH + 3-Oxo-glutaryl-[acyl-carrier protein] methyl ester -> 3-Hydroxyglutaryl-[acyl-carrier protein] methyl ester + NADP+  (cytosol)
   Genes: fabG

201. 3-Oxo-glutaryl-[ACP] methyl ester dehydratase, EC 4.2.1.59
   3-Hydroxyglutaryl-[acyl-carrier protein] methyl ester -> Enoylglutaryl-[acyl-carrier protein] methyl ester + H2O  (cytosol)
   Genes: fabZ

202. Enoylglutaryl-[ACP] methyl ester reductase, EC 1.3.1.10
   Enoylglutaryl-[acyl-carrier protein] methyl ester + H+ + NADPH -> Glutaryl-[acyl-carrier protein] methyl ester + NADP+  (cytosol)
   Genes: fabI

203. 3-Oxo-pimeloyl-[ACP] methyl ester synthase
   Glutaryl-[acyl-carrier protein] methyl ester + H+ + Malonyl-[acyl-carrier protein] -> Acyl carrier protein + CO2 + 3-Oxo-pimeloyl-[acyl-carrier protein] methyl ester  (cytosol)
   Genes: fabB

204. 3-Oxo-pimeloyl-[ACP] methyl ester reductase
   H+ + NADPH + 3-Oxo-pimeloyl-[acyl-carrier protein] methyl ester -> 3-Hydroxypimeloyl-[acyl-carrier protein] methyl ester + NADP+  (cytosol)
   Genes: fabG

205. 3-Oxo-pimeloyl-[ACP] methyl ester dehydratase, EC 4.2.1.59
   3-Hydroxypimeloyl-[acyl-carrier protein] methyl ester -> Enoylpimeloyl-[acyl-carrier protein] methyl ester + H2O  (cytosol)
   Genes: fabZ

206. Enoylpimeloyl-[ACP] methyl ester reductase, EC 1.3.1.10
   Enoylpimeloyl-[acyl-carrier protein] methyl ester + H+ + NADPH -> NADP+ + Pimeloyl-[acyl-carrier protein] methyl ester  (cytosol)
   Genes: fabI

207. Pimeloyl-[ACP] methyl ester esterase, EC 3.1.1.85
   H2O + Pimeloyl-[acyl-carrier protein] methyl ester -> Methanol + Pimeloyl-[acyl-carrier protein]  (cytosol)
   Genes: bioH

208. 3-methyl-2-oxobutanoate hydroxymethyltransferase, EC 2.1.2.11
   3-Methyl-2-oxobutanoate + H2O + 5,10-Methylenetetrahydrofolate -> 2-Dehydropantoate + 5,6,7,8-Tetrahydrofolate  (cytosol)
   Genes: panB

209. 2-dehydropantoate 2-reductase, EC 1.1.1.169
   2-Dehydropantoate + H+ + NADPH -> NADP+ + (R)-Pantoate  (cytosol)
   Genes: panE or ilvC

210. NAD diphosphatase, EC 3.6.1.22, 3.6.1.9
   H2O + NAD+ -> AMP + 2 H+ + NMN  (cytosol)
   Genes: nudC or ligA

211. Nicotinamide-nucleotide adenylyltransferase, EC 2.7.7.1, 2.7.7.18
   ATP + H+ + NMN -> NAD+ + Diphosphate  (cytosol)
   Genes: nadR or nadD

212. Nicotinamide-nucleotide amidase, EC 3.5.1.42
   H2O + NMN -> Ammonium + Nicotinate D-ribonucleotide  (cytosol)
   Genes: pncC

213. NMN nucleosidase, EC 3.2.2.14
   H2O + NMN -> H+ + Nicotinamide + Alpha-D-Ribose 5-phosphate  (cytosol)

214. Nicotinamidase, EC 3.5.1.19
   H2O + Nicotinamide -> Nicotinate + Ammonium  (cytosol)
   Genes: pncA

215. NAD kinase, EC 2.7.1.23
   ATP + NAD+ -> ADP + H+ + NADP+  (cytosol)
   Genes: nadK

216. NAD nucleosidase, EC 3.2.2.5, 3.2.2.6, 3.5.1.-
   H2O + NAD+ -> ADPribose + H+ + Nicotinamide  (cytosol)

217. NADP phosphatase, EC 3.1.3.-, 3.1.3.1, 3.1.3.2
   H2O + NADP+ -> NAD+ + Phosphate  (cytosol)

218. NAD synthase (nh3), EC 6.3.1.5, 6.3.5.1
   ATP + Deamino-NAD+ + Ammonium -> AMP + H+ + NAD+ + Diphosphate  (cytosol)
   Genes: nadE

219. Octanoate non-lipoylated apo domain ligase
   ATP + H+ + Octanoate (n-C8:0) -> AMP + Octanoate (protein bound) + Diphosphate  (cytosol)
   Genes: lplA

220. Thiamine kinase, EC 2.7.1.89
   ATP + Thiamin -> ADP + H+ + Thiamin monophosphate  (cytosol)
   Genes: thiK

221. Tyrosine lyase, EC 4.1.99.19
   S-Adenosyl-L-methionine + NADPH + L-Tyrosine -> P-Cresol + 5'-Deoxyadenosine + Dehydroglycine + H+ + L-Methionine + NADP+  (cytosol)
   Genes: thiG